A KEGG organism pathway
Organism: Parageobacillus thermoglucosidasius DSM 2542 (Prokaryotes > Bacteria > Bacilli > Parageobacillus)
Derived from the reference map by orthology, which does not show that the pathway is active here.

Reaction sequence 1:
1) D-Fructose 6-phosphate => D-Glucosamine 6-phosphate. L-Glutamine + D-Fructose 6-phosphate <=> L-Glutamate + D-Glucosamine 6-phosphate (R00768, EC 2.6.1.16). Catalysed by glutamine---fructose-6-phosphate transaminase (isomerizing): AOT13_02100.
2) D-Glucosamine 6-phosphate <=> alpha-D-Glucosamine 1-phosphate. alpha-D-Glucosamine 1-phosphate <=> D-Glucosamine 6-phosphate (R02060, EC 5.4.2.10). Catalysed by phosphoglucosamine mutase: AOT13_02105.
3) alpha-D-Glucosamine 1-phosphate => N-Acetyl-alpha-D-glucosamine 1-phosphate. Acetyl-CoA + alpha-D-Glucosamine 1-phosphate <=> CoA + N-Acetyl-alpha-D-glucosamine 1-phosphate (R05332, EC 2.3.1.157). Catalysed by bifunctional UDP-N-acetylglucosamine pyrophosphorylase / glucosamine-1-phosphate N-acetyltransferase: glmU (AOT13_02800).
4) N-Acetyl-alpha-D-glucosamine 1-phosphate => UDP-N-acetyl-alpha-D-glucosamine. UTP + N-Acetyl-alpha-D-glucosamine 1-phosphate <=> Diphosphate + UDP-N-acetyl-alpha-D-glucosamine (R00416, EC 2.7.7.23). Catalysed by bifunctional UDP-N-acetylglucosamine pyrophosphorylase / glucosamine-1-phosphate N-acetyltransferase: glmU.
5) UDP-N-acetyl-alpha-D-glucosamine => UDP-N-acetyl-3-(1-carboxyvinyl)-D-glucosamine. Phosphoenolpyruvate + UDP-N-acetyl-alpha-D-glucosamine <=> UDP-N-acetyl-3-(1-carboxyvinyl)-D-glucosamine + Orthophosphate (R00660, EC 2.5.1.7). Catalysed by UDP-N-acetylglucosamine 1-carboxyvinyltransferase: AOT13_03645, AOT13_03880.
6) UDP-N-acetyl-3-(1-carboxyvinyl)-D-glucosamine => UDP-N-acetylmuramate. UDP-N-acetylmuramate + NAD+ <=> UDP-N-acetyl-3-(1-carboxyvinyl)-D-glucosamine + NADH + H+ (R03191, EC 1.3.1.98). Catalysed by UDP-N-acetylmuramate dehydrogenase: murB (AOT13_07765), AOT13_08610. Alternatively: UDP-N-acetylmuramate + NADP+ <=> UDP-N-acetyl-3-(1-carboxyvinyl)-D-glucosamine + NADPH + H+ (R03192, EC 1.3.1.98). Catalysed by UDP-N-acetylmuramate dehydrogenase: murB, AOT13_08610.

Reaction sequence 2:
1) alpha-D-Glucose => alpha-D-Glucose 6-phosphate. ATP + alpha-D-Glucose <=> ADP + alpha-D-Glucose 6-phosphate (R01786, EC 2.7.1.2). Catalysed by glucokinase: AOT13_16700.
2) alpha-D-Glucose 6-phosphate <=> D-Glucose 1-phosphate. D-Glucose 1-phosphate <=> alpha-D-Glucose 6-phosphate (R00959, EC 5.4.2.2). Catalysed by phosphoglucomutase: AOT13_06360; phosphomannomutase / phosphoglucomutase: AOT13_12380.
3) D-Glucose 1-phosphate <=> UDP-glucose. UTP + D-Glucose 1-phosphate <=> Diphosphate + UDP-glucose (R00289, EC 2.7.7.9). Catalysed by UTP--glucose-1-phosphate uridylyltransferase: AOT13_03970.

Reaction sequence 3:
1) D-Fructose 6-phosphate <=> D-Mannose 6-phosphate. D-Mannose 6-phosphate <=> D-Fructose 6-phosphate (R00772, EC 5.3.1.8). Catalysed by mannose-6-phosphate isomerase: AOT13_03260.
2) D-Mannose 6-phosphate <=> D-Mannose 1-phosphate (R01818, EC 5.4.2.8). Catalysed by phosphomannomutase / phosphoglucomutase: AOT13_12380.
3) D-Mannose 1-phosphate <=> GDP-mannose. GTP + D-Mannose 1-phosphate <=> Diphosphate + GDP-mannose (R00885, EC 2.7.7.13). Catalysed by mannose-1-phosphate guanylyltransferase: AOT13_12365.

Reaction sequence 4:
1) alpha-D-Galactose => alpha-D-Galactose 1-phosphate. ATP + alpha-D-Galactose <=> ADP + alpha-D-Galactose 1-phosphate (R01092, EC 2.7.1.6). Catalysed by galactokinase: AOT13_15320.
2) alpha-D-Galactose 1-phosphate <=> UDP-alpha-D-galactose. UDP-glucose + alpha-D-Galactose 1-phosphate <=> D-Glucose 1-phosphate + UDP-alpha-D-galactose (R00955, EC 2.7.7.12). Catalysed by UDPglucose--hexose-1-phosphate uridylyltransferase: AOT13_15310.

Reaction sequence 5:
1) UDP-glucose => UDP-glucuronate. UDP-glucose + H2O + 2 NAD+ <=> UDP-glucuronate + 2 NADH + 2 H+ (R00286, EC 1.1.1.22). Catalysed by UDPglucose 6-dehydrogenase: AOT13_04195, AOT13_12460.
2) UDP-glucuronate <=> UDP-D-galacturonate (R01385, EC 5.1.3.6). Catalysed by UDP-glucuronate 4-epimerase: AOT13_12465, AOT13_17850.

Further reactions:
- UDP-glucose <=> UDP-alpha-D-galactose (R00291, EC 5.1.3.2). Catalysed by UDP-glucose 4-epimerase: AOT13_01410, AOT13_15315.
- D-Glucosamine 6-phosphate => D-Fructose 6-phosphate. D-Glucosamine 6-phosphate + H2O <=> D-Fructose 6-phosphate + Ammonia (R00765, EC 3.5.99.6). Catalysed by glucosamine-6-phosphate deaminase: AOT13_15930.
- UDP-N-acetyl-alpha-D-glucosamine <=> UDP-N-acetyl-D-mannosamine (R00420, EC 5.1.3.14). Catalysed by UDP-N-acetylglucosamine 2-epimerase (non-hydrolysing): AOT13_01565.
- N-Acetyl-D-glucosamine 6-phosphate => D-Glucosamine 6-phosphate. N-Acetyl-D-glucosamine 6-phosphate + H2O <=> D-Glucosamine 6-phosphate + Acetate (R02059, EC 3.5.1.25). Catalysed by N-acetylglucosamine-6-phosphate deacetylase: AOT13_15935.
- N-Acetyl-D-glucosamine => N-Acetyl-D-glucosamine 6-phosphate. Protein N(pi)-phospho-L-histidine + N-Acetyl-D-glucosamine <=> Protein histidine + N-Acetyl-D-glucosamine 6-phosphate (R05199, EC 2.7.1.193). Catalysed by sugar PTS system EIIA component: AOT13_03400, AOT13_05270; N-acetylglucosamine PTS system EIICBA or EIICB component: AOT13_15920.
- Chitobiose => N-Acetyl-D-glucosamine. Chitobiose + H2O <=> 2 N-Acetyl-D-glucosamine (R00022, EC 3.2.1.52). Catalysed by beta-N-acetylhexosaminidase: AOT13_10395.
- N-Acetylmuramic acid 6-phosphate <=> N-Acetyl-D-glucosamine 6-phosphate. (R)-Lactate + N-Acetyl-D-glucosamine 6-phosphate <=> N-Acetylmuramic acid 6-phosphate + H2O (R08555, EC 4.2.1.126). Catalysed by N-acetylmuramic acid 6-phosphate etherase: murQ (AOT13_11070).
- N-Acetylmuramate => N-Acetylmuramic acid 6-phosphate. N-Acetylmuramate + Protein N(pi)-phospho-L-histidine <=> N-Acetylmuramic acid 6-phosphate + Protein histidine (R08559, EC 2.7.1.192). Catalysed by sugar PTS system EIIA component: AOT13_03400, AOT13_05270.
- alpha-D-Glucose 6-phosphate <=> beta-D-Fructose 6-phosphate (R02740, EC 5.3.1.9). Catalysed by glucose-6-phosphate isomerase: AOT13_00055, AOT13_07035.
- alpha-D-Glucose 6-phosphate <=> D-Fructose 6-phosphate (R13199, EC 5.3.1.9). Catalysed by glucose-6-phosphate isomerase: AOT13_00055, AOT13_07035.
- D-Glucose 1-phosphate <=> ADP-glucose. ATP + D-Glucose 1-phosphate <=> Diphosphate + ADP-glucose (R00948, EC 2.7.7.27). Catalysed by glucose-1-phosphate adenylyltransferase: AOT13_18715, glgC (AOT13_18720).
- 1,4-beta-D-Xylan => D-Xylose. D-Xylose + 1,4-beta-D-Xylan <=> 1,4-beta-D-Xylan + H2O (R01433, EC 3.2.1.37). Catalysed by xylan 1,4-beta-xylosidase: AOT13_11555; xylan 1,4-beta-xylosidase: AOT13_11545.
- Arabinan => L-Arabinose. Arabinan + H2O <=> Arabinan + L-Arabinose (R01762, EC 3.2.1.55). Catalysed by alpha-L-arabinofuranosidase: AOT13_11490.
- D-Fructose => D-Fructose 6-phosphate. ATP + D-Fructose <=> ADP + D-Fructose 6-phosphate (R00760, EC 2.7.1.4). Catalysed by fructokinase: AOT13_01655.
- D-Glucose => alpha-D-Glucose 6-phosphate. Protein N(pi)-phospho-L-histidine + D-Glucose <=> Protein histidine + alpha-D-Glucose 6-phosphate (R02738, EC 2.7.1.199). Catalysed by sugar PTS system EIIA component: AOT13_03400, AOT13_05270; glucose PTS system EIICBA or EIICB component: AOT13_08095.

The pathway described above: Amino sugar and nucleotide sugar metabolism - Parageobacillus thermoglucosidasius DSM 2542
KEGG pathway ptl00520
Class: Metabolism > Glycan biosynthesis and metabolism

Modules complete in this genome:
- UDP-Glc biosynthesis, Glc => UDP-Glc (M00549)
- UDP-Gal biosynthesis, Gal => UDP-Gal (M00554)
- UDP-GlcNAc biosynthesis, prokaryotes, Fru-6P => UDP-GlcNAc (M00909)
- UDP-MurNAc biosynthesis, Fru-6P => UDP-MurNAc (M00995)
- UDP-GlcA/GalA biosynthesis, UDP-Glc => UDP-GlcA => UDP-GalA (M00999)
- GDP-Man biosynthesis, Fru-6P => GDP-Man (M01000)
